Methane metabolism in Aquifex aeolicus VF5
Subsystem of Aquifex_aeolicus_VF5_SEED_model (dengxiao01/model_contorl), a genome-scale metabolic model of Aquifex aeolicus VF5. It holds 3 reactions and 9 genes.
The model file names no subsystems; reactions are grouped by the subsystem or pathway that their identifiers have in BiGG, VMH, KEGG or MetaCyc, so a group may be only a fragment of its pathway.

- coenzyme M-coenzyme B heterodisulfide + dihydromethanophenazine → methanophenazine + coenzyme M + coenzyme B in the cytoplasm. mnxr108955c3 (EC 1.8.98.1), encoded by peg.287 and peg.288 and peg.289 and peg.290 and peg.292 and peg.293.
- beta-D-fructose 1,6-bisphosphate ⇌ D-glyceraldehyde 3-phosphate + dihydroxyacetone phosphate in the cytoplasm. mnxr153519c3 (EC 4.1.2.13, 4.1.2.40), encoded by peg.975.
- formate + NAD(+) → NADH + CO2 in the cytoplasm. mnxr99475c3 (EC 1.17.1.9, 1.2.1.2), encoded by peg.724 and peg.726.